Model Exported from COBRA Toolbox (bnsb-lab-iith/NAViFluX): beta-Alanine metabolism
Organism: an organism or community that the file does not name
15 reactions and 19 genes.

reaction | equation | compartment | EC | gene rule | PMID
Carnosine + H2O => beta-Alanine + L-Histidine | H2O + Carnosine => beta-Alanine + L-Histidine | cytosol | - | CNAG_06603 | -
3-Aminopropanal + NAD+ + H2O <=> beta-Alanine + NADH + H+ | H2O + NAD+ + 3-Aminopropanal <=> NADH + H+ + beta-Alanine | cytosol | - | CNAG_06018 or CNAG_06010 or CNAG_03269 or CNAG_06010 or CNAG_06628 or CNAG_00733 or CNAG_06018 or CNAG_01078 | -
beta-Alanine + 2-Oxoglutarate <=> 3-Oxopropanoate + L-Glutamate | 2-Oxoglutarate + beta-Alanine <=> L-Glutamate + 3-Oxopropanoate | cytosol | - | - | -
3-Oxopropanoate + CoA + NAD+ => Acetyl-CoA + CO2 + NADH + H+ | NAD+ + CoA + 3-Oxopropanoate => NADH + CO2 + Acetyl-CoA + H+ | cytosol | - | - | -
3-Hydroxypropanoate + CoA <=> 3-Hydroxypropionyl-CoA + H2O | CoA + 3-Hydroxypropanoate <=> H2O + 3-Hydroxypropionyl-CoA | unknownCompartment3 | - | CNAG_00311 | -
3-Aminopropanal + NAD+ + H2O <=> beta-Alanine + NADH + H+ | H2O + NAD+ + 3-Aminopropanal <=> NADH + H+ + beta-Alanine | unknownCompartment3 | - | CNAG_06628 or CNAG_03269 or CNAG_01078 | -
ATP + (R)-Pantoate + beta-Alanine => AMP + Diphosphate + Pantothenate | ATP + beta-Alanine + (R)-Pantoate => Diphosphate + AMP + Pantothenate | unknownCompartment3 | - | CNAG_07414 | -
beta-Alanine + 2-Oxoglutarate <=> 3-Oxopropanoate + L-Glutamate | 2-Oxoglutarate + beta-Alanine <=> L-Glutamate + 3-Oxopropanoate | unknownCompartment3 | - | CNAG_02366 or CNAG_01076 | -
3-Oxopropanoate + CoA + NAD+ => Acetyl-CoA + CO2 + NADH + H+ | NAD+ + CoA + 3-Oxopropanoate => NADH + CO2 + Acetyl-CoA + H+ | unknownCompartment3 | - | CNAG_04351 or CNAG_01075 or CNAG_00735 | -
3-Hydroxypropionyl-CoA <=> Propenoyl-CoA + H2O | 3-Hydroxypropionyl-CoA <=> H2O + Propenoyl-CoA | cytosol | - | - | -
Propanoyl-CoA + Oxygen <=> Propenoyl-CoA + Hydrogen peroxide | Oxygen + Propanoyl-CoA <=> Hydrogen peroxide + Propenoyl-CoA | cytosol | - | CNAG_07747 | -
1,3-Diaminopropane + Oxygen + H2O <=> 3-Aminopropanal + Ammonia + Hydrogen peroxide | H2O + Oxygen + 1,3-Diaminopropane <=> Ammonia + Hydrogen peroxide + 3-Aminopropanal | cytosol | - | CNAG_05114 | -
4-Aminobutyraldehyde + NAD+ + H2O => 4-Aminobutanoate + NADH + H+ | H2O + NAD+ + 4-Aminobutyraldehyde => NADH + H+ + 4-Aminobutanoate | cytosol | - | CNAG_06018 or CNAG_06018 or CNAG_06010 or CNAG_00733 or CNAG_06010 | -
L-Aspartate => beta-Alanine + CO2 | L-Aspartate => CO2 + beta-Alanine | cytosol | - | CNAG_05260 | -
Electron-transferring flavoprotein + Propanoyl-CoA <=> 2 H+ + Propenoyl-CoA + Reduced electron-transferring flavoprotein | Propanoyl-CoA + Electron-transferring flavoprotein <=> 2 H+ + Propenoyl-CoA + Reduced electron-transferring flavoprotein | unknownCompartment3 | - | CNAG_00452 or CNAG_06431 | -

Genes: CNAG_06603, CNAG_00311, CNAG_06628, CNAG_03269, CNAG_01078, CNAG_04351, CNAG_01075, CNAG_00735, CNAG_06018, CNAG_06010, CNAG_00733, CNAG_07414, CNAG_05114, CNAG_07747, CNAG_02366, CNAG_01076, CNAG_05260, CNAG_00452, CNAG_06431